KBase model GCF_000018885.1: Pentose phosphate pathway
Organism: Renibacterium salmoninarum ATCC 33209
14 reactions and 15 genes.
The model file names no subsystems; reactions are grouped by the subsystem or pathway that their identifiers have in BiGG, VMH, KEGG or MetaCyc, so a group may be only a fragment of its pathway.

reaction | equation | compartment | EC | gene rule | PMID
rxn00772_c0: ATP:D-ribose 5-phosphotransferase | ATP + D-Ribose <=> ADP + H+ + ribose-5-phosphate | cytosol | 2.7.1.15 | RSAL33209_RS14080 | -
rxn00777_c0: D-ribose-5-phosphate aldose-ketose-isomerase | ribose-5-phosphate <=> D-Ribulose5-phosphate | cytosol | 5.3.1.6 | RSAL33209_RS14410 | -
rxn01116_c0: D-Ribulose-5-phosphate 3-epimerase | D-Ribulose5-phosphate <=> D-Xylulose5-phosphate | cytosol | 5.1.3.1 | RSAL33209_RS10395 | -
rxn01200_c0: Sedoheptulose-7-phosphate:D-glyceraldehyde-3-phosphate glycolaldehyde transferase | Glyceraldehyde3-phosphate + Sedoheptulose7-phosphate <=> ribose-5-phosphate + D-Xylulose5-phosphate | cytosol | 2.2.1.1 | RSAL33209_RS09935 | -
rxn00770_c0: ATP:D-ribose-5-phosphate diphosphotransferase | ATP + ribose-5-phosphate <=> AMP + H+ + PRPP | cytosol | 2.7.6.1 | RSAL33209_RS13150 | -
rxn01123_c0: ATP:2-dehydro-3-deoxy-D-gluconate 6-phosphotransferase | ATP + 2-keto-3-deoxygluconate <=> ADP + H+ + 2-Keto-3-deoxy-6-phosphogluconate | cytosol | 2.7.1.178, 2.7.1.45 | RSAL33209_RS03565 | -
rxn03884_c0: 2-dehydro-3-deoxy-D-gluconate-6-phosphate D-glyceraldehyde-3-phosphate-lyase | 2-Keto-3-deoxy-6-phosphogluconate <=> Pyruvate + Glyceraldehyde3-phosphate | cytosol | 4.1.2.-, 4.1.2.14 | RSAL33209_RS03580 | -
rxn01333_c0: sedoheptulose-7-phosphate:D-glyceraldehyde-3-phosphate glyceronetransferase | Glyceraldehyde3-phosphate + Sedoheptulose7-phosphate <=> D-fructose-6-phosphate + D-Erythrose4-phosphate | cytosol | 2.2.1.2 | RSAL33209_RS09940 | -
rxn00784_c0: 2-deoxy-D-ribose-5-phosphate acetaldehyde-lyase (D-glyceraldehyde-3-phosphate-forming) | deoxyribose-5-phosphate <=> Acetaldehyde + Glyceraldehyde3-phosphate | cytosol | 4.1.2.4 | RSAL33209_RS13050 | -
rxn01987_c0: Deoxyribokinase | ADP + H+ + deoxyribose-5-phosphate <=> ATP + Thyminose | cytosol | 2.7.1.15 | RSAL33209_RS14080 | -
rxn01275_c0: ATP:D-Gluconate 6-phosphotransferase | ATP + GLCN <=> ADP + H+ + 6-Phospho-D-gluconate | cytosol | 2.7.1.12 | RSAL33209_RS08910 | -
rxn01115_c0: 6-Phospho-D-gluconate:NADP+ 2-oxidoreductase (decarboxylating) | NADP + 6-Phospho-D-gluconate => NADPH + CO2 + D-Ribulose5-phosphate | cytosol | 1.1.1.351, 1.1.1.44 | RSAL33209_RS00015 and RSAL33209_RS14640 | -
rxn01975_c0: beta-D-Glucose-6-phosphate:NADP+ 1-oxoreductase | NADP + beta-D-Glucose 6-phosphate <=> NADPH + H+ + 6-phospho-D-glucono-1-5-lactone | cytosol | 1.1.1.49 | RSAL33209_RS04610 and RSAL33209_RS09950 | -
rxn01476_c0: 6-Phospho-D-glucono-1,5-lactone lactonohydrolase | H2O + 6-phospho-D-glucono-1-5-lactone => H+ + 6-Phospho-D-gluconate | cytosol | 3.1.1.31 | RSAL33209_RS09960 | -